A KEGG organism pathway
Organism: Actinocatenispora thailandica (Prokaryotes > Bacteria > Actinomycetota > Actinocatenispora)
Projected from a reference pathway through KEGG orthologs, so not all of it need apply to this organism.

## Reaction sequence 1 (genes listed for only part of it)
Step 1: Sulfate => Adenylyl sulfate. ATP + Sulfate <=> Diphosphate + Adenylyl sulfate (R00529, EC 2.7.7.4). Catalysed by sulfate adenylyltransferase subunit 1: Athai_04640; sulfate adenylyltransferase subunit 2: cysD (Athai_04630); sulfate adenylyltransferase: sopT (Athai_04800).
Step 2: Adenylyl sulfate => 3'-Phosphoadenylyl sulfate. Reaction R00509. No gene is listed for this step.
Step 3: 3'-Phosphoadenylyl sulfate => Sulfite. Thioredoxin + 3'-Phosphoadenylyl sulfate <=> Thioredoxin disulfide + Sulfite + Adenosine 3',5'-bisphosphate (R02021, EC 1.8.4.8). Catalysed by phosphoadenosine phosphosulfate reductase: cysH (Athai_43880).
Step 4: Sulfite => Hydrogen sulfide. Hydrogen sulfide + 6 Oxidized ferredoxin + 3 H2O <=> Sulfite + 6 Reduced ferredoxin + 6 H+ (R00859, EC 1.8.7.1). Catalysed by sulfite reductase (ferredoxin): nirA (Athai_43900).

## Further reactions
  Hydrogen sulfide => L-Cysteine. O-Acetyl-L-serine + Hydrogen sulfide <=> L-Cysteine + Acetate (R00897, EC 2.5.1.47). Catalysed by cysteine synthase: Athai_55780.

## Other genes on the map
  Athai_67900: hypothetical protein [K16937; EC 1.8.5.2]

The pathway described above: Sulfur cycle - Actinocatenispora thailandica
KEGG pathway atl01320
Class: Pathway map
